bin_143 (David-Lee86/min-com-choc): thiazole component of thiamine diphosphate biosynthesis II
Organism: an organism or community that the file does not name
7 reactions and 5 genes.

- glycine + dioxygen → 2-iminoacetate + hydrogen peroxide + H+ in the cytosol. glycine oxidase, no gene assigned.
- 1-deoxy-D-xylulose 5-phosphate + 2-iminoacetate + a thiocarboxylated-[ThiS sulfur-carrier protein] → 2-[(2R,5Z)-2-carboxy-4-methylthiazol-5(2H)-ylidene]ethyl phosphate + 2 H2O + a [ThiS sulfur-carrier protein] in the cytosol. thiazole synthase, encoded by (bin_143_contig2_142176_142781_-) or (bin_143_contig2_142004_142171_-).
- 2-[(2R,5Z)-2-carboxy-4-methylthiazol-5(2H)-ylidene]ethyl phosphate → 2-(2-carboxy-4-methylthiazol-5-yl)ethyl phosphate in the cytosol. 2-(2-carboxy-4-methylthiazol-5-yl)ethyl phosphate isomerase, no gene assigned.
- a [ThiS sulfur-carrier protein] + ATP + H+ → a carboxy-adenylated-[ThiS sulfur-carrier protein] + diphosphate in the cytosol. ATP:[ThiS] adenylyltransferase, no gene assigned.
- an [L-cysteine desulfurase]-S-sulfanyl-L-cysteine + a carboxy-adenylated-[ThiS sulfur-carrier protein] + a reduced two electron carrier → a thiocarboxylated-[ThiS sulfur-carrier protein] + an [L-cysteine desulfurase]-L-cysteine + AMP + an oxidized electron carrier + 2 H+ in the cytosol. RXN-12621, no gene assigned.
- L-cysteine + an [L-cysteine desulfurase]-L-cysteine → L-alanine + an [L-cysteine desulfurase]-S-sulfanyl-L-cysteine in the cytosol. IscS, no gene assigned.
- H+ + pyruvate + D-glyceraldehyde 3-phosphate → 1-deoxy-D-xylulose 5-phosphate + CO2 in the cytosol. 1-Deoxy-D-xylulose-5-phosphate pyruvate-lyase (carboxylating), encoded by (bin_143_contig7_60045_61127_+) or (bin_143_contig7_59863_60063_+) or (bin_143_contig7_61013_61849_+).